iTpar (maureencarey/paradigm), a genome-scale metabolic model of an organism or community that the file does not name: subsystems with one or two reactions
The model file names no subsystems; reactions are grouped by the subsystem or pathway that their identifiers have in BiGG, VMH, KEGG or MetaCyc, so a group may be only a fragment of its pathway.

Biomass and maintenance functions
1. Nucleoside-triphosphatase (ATP) (NTP1), EC 3.6.3.3, 3.6.3.38, 3.6.3.28, 3.6.3.21, 3.6.3.32, 3.6.3.34, 3.6.3.31, 3.6.3.20, 3.6.3.47, 3.6.3.41, 3.6.4.3, 3.6.4.7, 3.6.3.51, 3.6.4.1, 3.6.4.11, 3.6.3.6, 3.6.3.26, 3.6.3.7, 3.6.3.4, 3.6.3.49, 3.6.4.6, 3.6.4.9, 3.6.3.11, 3.6.1.3, 3.6.3.22, 3.6.3.5, 3.6.3.29, 3.6.3.18, 3.6.3.42, 3.6.3.17, 3.6.3.44, 3.6.3.19, 3.6.3.2, 3.6.3.25, 3.6.3.14, 3.6.4.8, 3.6.3.43, 3.6.3.30, 3.6.3.23, 3.6.3.8, 3.6.3.37, 3.6.3.15, 3.6.3.48, 3.6.3.36, 3.6.3.12, 3.6.4.4, 3.6.3.27, 3.6.3.24, 3.6.3.52, 3.6.3.1, 3.6.4.5, 3.6.3.54, 3.6.3.39, 3.6.1.8, 3.6.4.13, 3.6.3.10, 3.6.3.16, 3.6.1.15, 3.6.1.5, 3.6.4.2, 3.6.3.33, 3.6.3.50, 3.6.3.35, 3.6.4.12, 3.6.3.9, 3.6.3.40, 3.6.4.10, 3.6.3.53, 3.6.3.46
   ATP + H2O => ADP + H+ + Phosphate  (cytoplasm)
2. ATP maintenance requirement (ATPM), EC 3.6.3.3, 3.6.3.38, 3.6.3.28, 3.6.3.21, 3.6.3.32, 3.6.3.34, 3.6.3.31, 3.6.3.20, 3.6.3.47, 3.6.3.41, 3.6.4.3, 3.6.4.7, 3.6.3.51, 3.6.4.1, 3.6.4.11, 3.6.3.6, 3.6.3.26, 3.6.3.7, 3.6.3.4, 3.6.3.49, 3.6.4.6, 3.6.4.9, 3.6.3.11, 3.6.1.3, 3.6.3.22, 3.6.3.5, 3.6.3.29, 3.6.3.18, 3.6.3.42, 3.6.3.17, 3.6.3.44, 3.6.3.19, 3.6.3.2, 3.6.3.25, 3.6.3.14, 3.6.4.8, 3.6.3.43, 3.6.3.30, 3.6.3.23, 3.6.3.8, 3.6.3.37, 3.6.3.15, 3.6.3.48, 3.6.3.36, 3.6.3.12, 3.6.4.4, 3.6.3.27, 3.6.3.24, 3.6.3.52, 3.6.3.1, 3.6.4.5, 3.6.3.54, 3.6.3.39, 3.6.1.8, 3.6.4.13, 3.6.3.10, 3.6.3.16, 3.6.1.15, 3.6.1.5, 3.6.4.2, 3.6.3.33, 3.6.3.50, 3.6.3.35, 3.6.4.12, 3.6.3.9, 3.6.3.40, 3.6.4.10, 3.6.3.53, 3.6.3.46
   ATP + H2O => ADP + H+ + Phosphate  (cytoplasm)
   Genes: TP01_0479 or TP02_0243 or TP02_0753 or TP04_0453 or TP04_0709 or TP04_0710 or TP03_0703

Anaplerotic Reactions
1. Phosphoenolpyruvate carboxykinase (PPCK), EC 4.1.1.49
   ATP + Oxaloacetate => ADP + CO2 + Phosphoenolpyruvate  (cytoplasm)
2. Inorganic diphosphatase (PPA), EC 3.6.1.1
   H2O + Diphosphate => H+ + 2 Phosphate  (cytoplasm)

Aminosugars metabolism
1. Phosphoacetylglucosamine mutase (ACGAMPM), EC 5.4.2.3
   N-Acetyl-D-glucosamine 6-phosphate => N-Acetyl-D-glucosamine 1-phosphate  (cytoplasm)

Histidine metabolism
1. HnRNP arginine N methyltransferase (ARMT), EC 2.1.1.-
   S-Adenosyl-L-methionine + L-Histidine => N pai Methyl L histidine + S-Adenosyl-L-homocysteine + H+  (cytoplasm)
2. Phosphoribosylpyrophosphate synthetase (PRPPS), EC 2.7.6.1
   ATP + Alpha-D-Ribose 5-phosphate => AMP + H+ + 5-Phospho-alpha-D-ribose 1-diphosphate  (cytoplasm)

Teichoic acid biosynthesis
1. Glycerol-3-phosphate cytidylyltransferase (G3PCT), EC 2.7.7.39
   CTP + Glycerol 3-phosphate + H+ => CDPglycerol + Diphosphate  (cytoplasm)

Ubiquinone Biosynthesis
1. URFGTT, EC 2.1.1.201, 2.1.1.163
   2-Octaprenyl-6-methoxy-1,4-benzoquinone + S-Adenosyl-L-methionine => 2-Octaprenyl-3-methyl-6-methoxy-1,4-benzoquinone + S-Adenosyl-L-homocysteine + H+  (cytoplasm)

Aromatic Compounds Degradation, Toluene Pathway
1. 4 oxalocrotonate decarboxylase (4OD)
   H+ + 4-oxalocrotonate => CO2 + 2-Oxopent-4-enoate  (cytoplasm)
2. 4 oxalocrotonate decarboxylase p xylene (4OD2), EC 4.1.1.77
   2-oxo-5-methyl-cis-muconate + H+ => 2-Hydroxy-cis-hex-2,4-dienoate + CO2  (cytoplasm)

Gluconeogenesis
1. Pyruvate dehydrogenase (lipoamide) (PDHa), EC 1.2.4.1
   H+ + Lipoamide + Pyruvate => S-Acetyldihydrolipoamide + CO2  (cytoplasm)
2. Pyruvate dehydrogenase (dihydrolipoamide) reversible (PDHbr), EC 2.3.1.168, 2.3.1.12
   S-Acetyldihydrolipoamide + Coenzyme A => Acetyl-CoA + Dihydrolipoamide  (cytoplasm)

Amino acid metabolism: Proline and Arginine metabolism
1. Prolyl 4-hydroxylase (PROAKGOX1), EC 1.14.11.2
   2-Oxoglutarate + O2 + L-Proline => Trans 4 Hydroxy L proline + CO2 + Succinate  (cytoplasm)

ROS Detoxification
1. Superoxide dismutase (SPODM), EC 1.15.1.1
   2 H+ + 2 Superoxide anion => Hydrogen peroxide + O2  (cytoplasm)

Cofactor and Prosthetic Group Metabolism
1. Hydrogen peroxide reductase (thioredoxin) (THIORDXi), EC 1.11.1.16, 1.11.1.15
   Hydrogen peroxide + Reduced thioredoxin => 2 H2O + Oxidized thioredoxin  (cytoplasm)

Riboflavin metabolism
1. 2 5 diamino 6 ribitylamino 4 3H  pyrimidinone 5  phosphate deaminase (DRTPPD)
   2 5 diamino 6 ribitylamino 4 3H pyrimidinone 5 phosphate + H2O + H+ => 5-Amino-6-(5'-phosphoribitylamino)uracil + Ammonium  (cytoplasm)

Starch and sucrose metabolism
1. ATP:D-fructose 6-phosphotransferase (ABFPT), EC 2.7.1.1, 2.7.1.4
   ATP + Beta-D-fructose => ADP + Beta-D-Fructose 6-phosphate + H+  (cytoplasm)
2. UDPglucose:D-glucose-6-phosphate 1-alpha-D-glucosyltransferase (UG6PGT), EC 2.4.1.15
   Alpha-D-glucose 6 phosphate + UDPglucose => H+ + Alpha,alpha'-Trehalose 6-phosphate + UDP  (cytoplasm)

Threonine and Lysine Metabolism
1. L-allo-threonine dehydrogenase (ATHRDHr), EC 1.1.1.381
   L-Allo-threonine + Nicotinamide adenine dinucleotide phosphate => L-2-Amino-3-oxobutanoate + H+ + Nicotinamide adenine dinucleotide phosphate - reduced  (cytoplasm)

Methylglyoxal Metabolism
1. Hydroxyacylglutathione hydrolase (GLYOX), EC 3.1.2.6
   H2O + (R)-S-Lactoylglutathione => Reduced glutathione + H+ + D-Lactate  (cytoplasm)
2. Aldose reductase (methylglyoxal) (ALR2), EC 1.1.1.-
   H+ + Methylglyoxal + Nicotinamide adenine dinucleotide phosphate - reduced => Acetol cytosol + Nicotinamide adenine dinucleotide phosphate  (cytoplasm)

Other Amino Acid Metabolism
1. Glycylpeptide N tetradecanoyltransferase (GLPT), EC 2.3.1.97
   Glycylpeptide + Tetradecanoyl-CoA (n-C14:0CoA) => Coenzyme A + N Tetradecanoylglycylpeptide  (cytoplasm)

Phospholipid Metabolism
1. 5 diphosphoinositol 1 2 3 4 6 pentakisphosphate synthase (PMI12346PS), EC 2.7.4.21
   ATP + Myo-Inositol hexakisphosphate => ADP + 5 Diphosphoinositol pentakisphosphate  (cytoplasm)
2. Diphosphoinositol 1 3 4 6 tetrakisphosphate synthase (PMI1346PS)
   ATP + 1D myo Inositol 1 3 4 5 6 pentakisphosphate => ADP + Diphosphoinositol tetrakisphosphate  (cytoplasm)

Pyruvate Met
1. Acylphosphatase (2) (ACYP_2), EC 3.6.1.7
   Acetyl phosphate + H2O => Acetate + H+ + Phosphate  (cytoplasm)

Phenylalanine metabolism
1. Phenylacetyl-CoA oxygenase/reductase (PHACOAOR)
   Hydrogen + O2 + Phenylacetyl-CoA => 1,2-Dihydroxy-1,2-dihydrophenylacetyl-CoA  (cytoplasm)

Nitrite metabolism
1. NTRARz
   Nitrate + Reduced thioredoxin => H2O + Nitrite + Oxidized thioredoxin  (cytoplasm)

Transport of unknown mechanism
1. Inorganic phosphate exchange, diffusion (PIt)
   Phosphate [cytoplasm] => Phosphate [extracellular]

Pentose and glucuronate interconversions
1. Ribitol dehydrogenase (RBTDG), EC 1.1.1.56
   Nicotinamide adenine dinucleotide + Ribitol => H+ + Nicotinamide adenine dinucleotide - reduced + D-Ribulose  (cytoplasm)

Terpenoid backbone biosynthesis
1. 2C-methyl-D-erythritol 2,4 cyclodiphosphate dehydratase (MECDPDH_syn)
   2-C-methyl-D-erythritol 2,4-cyclodiphosphate + Nicotinamide adenine dinucleotide phosphate - reduced => 1-hydroxy-2-methyl-2-(E)-butenyl 4-diphosphate + H2O + Nicotinamide adenine dinucleotide phosphate  (cytoplasm)

Alanine, aspartate and glutamate metabolism
1. Acetamidase (AMID_1), EC 3.5.1.4
   Acetamide + H2O => Acetate + H+ + Ammonium  (cytoplasm)

Nucleotide Metabolism
1. CTP synthase  NH3 (CTPS1), EC 6.3.4.2
   ATP + Ammonium + UTP => ADP + CTP + 2 H+ + Phosphate  (cytoplasm)
2. 5-Methylcytosine aminohydrolase (MCSNAH), EC 3.5.4.1
   5-Methylcytosine + H2O + H+ => Ammonium + Thymine  (cytoplasm)
   Genes: TP03_0793

Tryptophan metabolism
1. Tryptophan transaminase (TRPTA), EC 2.6.1.27
   2-Oxoglutarate + L-Tryptophan => L-Glutamate + Indolepyruvate  (cytoplasm)

Lipid Metabolism
1. 3-Methyl-2-oxopentanoate:lipoamide oxidoreductase(decarboxylating and acceptor-2-methylpropanoylating) (3M2OPLOXRD), EC 1.2.4.4
   (S)-3-Methyl-2-oxopentanoate + H+ + Lipoamide => S-(2-Methylbutanoyl)-dihydrolipoamide + CO2  (cytoplasm)

Translation
1. Pseudouridylate synthase (PSUDS)
   2 H+ + Alpha-D-Ribose 5-phosphate + Uracil => H2O + Pseudouridine 5 phosphate C9H11N2O9P  (cytoplasm)

Central Metabolism
1. Glycerol-3-phosphate dehydrogenase (FAD) (G3PD), EC 1.1.5.3, 1.1.99.5
   Flavin adenine dinucleotide oxidized + Glycerol 3-phosphate => Dihydroxyacetone phosphate + Flavin adenine dinucleotide reduced  (cytoplasm)

Respiratory chain
1. BC10 new (BC10_new)
   2 Ferricytochrome c-553 [cytoplasm] + 2 H+ [cytoplasm] + Menaquinol 6 [cytoplasm] => 2 Ferrocytochrome c-553 [cytoplasm] + 4 H+ [extracellular] + Menaquinone 6 [cytoplasm]
2. FRDO, EC 1.18.1.2
   Reduced ferredoxin + Nicotinamide adenine dinucleotide phosphate => Oxidized ferredoxin + H+ + Nicotinamide adenine dinucleotide phosphate - reduced  (cytoplasm)

Thiamin Biosynthesis
1. THZSN
   L-Cysteine + 1-deoxy-D-xylulose + L-Tyrosine => 4-Hydroxy-benzyl alcohol + 4-Methyl-5-(2-hydroxyethyl)-thiazole + CO2 + H2O + H+ + Ammonium + Pyruvate  (cytoplasm)

Cofactor biosynthesis: Riboflavin biosynthesis
1. ATP:FMN adenylyltransferase (AFAT), EC 2.7.7.2
   ATP + FMN + 2 H+ => Flavin adenine dinucleotide oxidized + Diphosphate  (cytoplasm)

Alternate Carbon, Butanediol Metabolism
1. Acetoin dehydrogenase (ACTD2)
   R Acetoin + Coenzyme A + Nicotinamide adenine dinucleotide => Acetaldehyde + Acetyl-CoA + H+ + Nicotinamide adenine dinucleotide - reduced  (cytoplasm)

Aromatic Acid Breakdown
1. Phenylacetyl CoA thioesterase (PHACTE), EC 3.1.2.-, 3.1.2.23, 3.1.2.20
   H2O + Phenylacetyl-CoA => Coenzyme A + Phenylacetic acid  (cytoplasm)
   Genes: TP01_0147

Inositol phosphate metabolism
1. Phosphatidylinositol 3-phosphate 5-kinase (PI3P5K_cho), EC 2.7.1.150
   ATP + 1-phosphatidyl-1D-myo-inositol 3-phosphate(3-) => ADP + H+ + 1-phosphatidyl-1D-myo-inositol 3,5-bisphosphate(5-)  (cytoplasm)
   Genes: TP01_0241 or TP02_0054 or TP02_0055 or TP02_0289 or TP02_0937 or TP04_0089
2. Phosphatidylinositol-4,5-bisphosphate 5-phosphatase (PI45P5P_cho), EC 3.1.3.36
   H2O + Phosphatidylinositol 4,5-bisphosphate => 1-phosphatidyl-1D-myo-inositol 4-phosphate(3-) + Phosphate  (cytoplasm)
   Genes: TP01_0904

Nicotinate and nicotinamide metabolism
1. Nicotinamide phosphoribosyltransferase (NAPT), EC 2.4.2.12
   NMN + Diphosphate => Nicotinamide + 5-Phospho-alpha-D-ribose 1-diphosphate  (cytoplasm)
   Genes: TP01_0665

Drug metabolism - cytochrome P450
1. Didemethylcitalopram:oxygen oxidoreductase (deaminating) (DDMCITALOR), EC 1.4.3.4
   Didemethylcitalopram + H2O + O2 => Citalopram aldehyde + Hydrogen peroxide + Ammonium  (cytoplasm)
   Genes: TP01_0723

Sulfite metabolism
1. Cyanide sulfurtransferase (CYANST), EC 2.8.1.1
   Hydrogen cyanide + Thiosulfate => H+ + Sulfite + Thiocyanate  (cytoplasm)
   Genes: TP01_0824

Vitamins and Cofactor Biosynthesis
1. Acyl Carrier Protein Synthase (ACPS), EC 3.6.1.-
   Coenzyme A + H2O => 2 H+ + Pantetheine 4'-phosphate + Adenosine 3',5'-bisphosphate  (cytoplasm)
   Genes: TP01_0834 or TP01_0835 or TP02_0317 or TP04_0321 or TP04_0617 or TP04_0774 or TP03_0152 or TP03_0155 or TP03_0667

Pantothenate and CoA biosynthesis
1. ATP:pantothenoyl-L-cysteine 4'-phosphotransferase (APCPT), EC 2.7.1.33
   ATP + N-Pantothenoylcysteine => N-((R)-4-Phosphopantothenoyl)-L-cysteine + ADP + H+  (cytoplasm)
   Genes: TP01_0935 or TP04_0450

CoA Catabolism
1. ATP:pantothenate 4-phosphotransferase Pantothenate and CoA biosynthesis EC:2.7.1.33 (r0679)
   N-[(R)-pantothenoyl]-L-cysteinate + ATP => N-((R)-4-Phosphopantothenoyl)-L-cysteine + ADP + H+  (cytoplasm)
   Genes: TP01_0935 or TP04_0450

Urea cycle/amino group metabolism
1. HCO3 equilibration reaction, extracellular (HCO3Ee), EC 4.2.1.1
   CO2 + H2O => H+ + Bicarbonate  (extracellular)
   Genes: TP02_0412 or TP03_0267

Peptidoglycan Metabolism
1. UDP-N-acetylglucosamine-N-acetylmuramyl-(pentapeptide)pyrophosphoryl-undecaprenol N-acetylglucosamine transferase (UAGPT2), EC 2.4.1.227
   Undecaprenyl-diphospho-N-acetylmuramoyl-L-alanyl-gamma-D-glutamyl-L-lysyl-D-alanyl-D-alanine + UDP-N-acetyl-D-glucosamine => H+ + Undecaprenyl-diphospho-N-acetylmuramoyl-(N-acetylglucosamine)-L-alanyl-gamma-D-glutamyl-L-lysyl-D-alanyl-D-alanine + UDP  (cytoplasm)
   Genes: TP02_0516

Coenzymes and prosthetic groups
1. Heme B synthesis reaction (FCLT_2), EC 4.99.1.1
   Fe2+ + Protoporphyrin => H+ + Protoheme C34H30FeN4O4  (cytoplasm)
   Genes: TP02_0920

Citrate cycle (TCA cycle)
1. Isocitrate:NADP+ oxidoreductase (decarboxylating) Citrate cycle (TCA cycle) EC:1.1.1.42 (r0422)
   Isocitrate + Nicotinamide adenine dinucleotide phosphate => Oxalatosuccinate(3-) + H+ + Nicotinamide adenine dinucleotide phosphate - reduced  (cytoplasm)
   Genes: TP04_0620

FUM transport
1. Succinate:fumarate antiporter (SUCFUMt)
   Fumarate [extracellular] + Succinate [cytoplasm] => Fumarate [cytoplasm] + Succinate [extracellular]

Phosphoglycerolipid metabolism
1. CDP-diacylglycerol synthase (18:1(9Z)/16:0) (CDPDAGS_OLE_PALM)
   CTP + H+ + 1-(9Z)-octadecenoyl,2-hexadecanoyl-sn-glycerol 3-phosphate => CDP-1-(11Z)-octadecenoyl,2-hexadecanoyl-sn-glycerol + Diphosphate  (cytoplasm)

Pyruvate metabolism;Glyoxylate metabolism
1. (FeFe)-hydrogenase, cytoplasm (HYDA), EC 1.12.7.2, 1.12.99.-
   2 Reduced ferredoxin => 2 Oxidized ferredoxin + Hydrogen + 2 H+  (cytoplasm)

ATP-driven transport
1. L-threonine transport via ABC system (THRabc)
   ATP [cytoplasm] + H2O [cytoplasm] + L-Threonine [extracellular] => ADP [cytoplasm] + H+ [cytoplasm] + Phosphate [cytoplasm] + L-Threonine [cytoplasm]

Secondary transporters
1. Major Facilitator(MFS) TCDB:2.A.1.14.6 (r2136)
   Sodium [extracellular] + Phosphate [extracellular] => Sodium [cytoplasm] + Phosphate [cytoplasm]

Glycolysis/Gluconeogensis/Butanoate metabolism
1. Acetolactate synthase (step 1) (ACLSa)
   H+ + Pyruvate + Thiamine diphosphate => 2-(alpha-Hydroxyethyl)thiamine diphosphate + CO2  (cytoplasm)

Glycolysis / Gluconeogenesis;Alanine and aspartate metabolism
1. Pyruvate dehydrogenase (lipoamide), chloroplast irreversible (PDHam2hic), EC 1.2.4.1
   2-(alpha-Hydroxyethyl)thiamine diphosphate + Lipoamide => S-Acetyldihydrolipoamide + Thiamine diphosphate  (cytoplasm)

Transport, thylakoid lumen
1. Chlorophyllide a transport via ABC system, thylakoid lumen (CHLDA1tuc)
   ATP + H2O => ADP + Chlorophyllide a + H+ + Phosphate  (cytoplasm)
2. Chlorophyllide a transport via ABC system, thylakoid lumen (CHLDA2tuc)
   ATP + H2O => ADP + Chlorophyllide a + H+ + Phosphate  (cytoplasm)

Fatty acid elongation in mitochondria
1. Trans-2-enoyl-CoA reductase (NADPH) (C14:0) (ACOAR6mc), EC 1.3.1.38, 1.3.1.8
   H+ + Nicotinamide adenine dinucleotide phosphate - reduced + Trans-Tetradec-2-enoyl-CoA => Nicotinamide adenine dinucleotide phosphate + Tetradecanoyl-CoA (n-C14:0CoA)  (cytoplasm)
2. Trans-2-enoyl-CoA reductase (NADPH) (C8:0) (ACOAR3mc), EC 1.3.1.38, 1.3.1.8
   H+ + Nicotinamide adenine dinucleotide phosphate - reduced + Trans-Oct-2-enoyl-CoA => Nicotinamide adenine dinucleotide phosphate + Octanoyl-CoA (n-C8:0CoA)  (cytoplasm)

Carbon fixation
1. Sedoheptulose 1,7-bisphosphate D-glyceraldehyde-3-phosphate-lyase (FBA3hic), EC 4.1.2.13
   Dihydroxyacetone phosphate + D-Erythrose 4-phosphate => Sedoheptulose 1,7-bisphosphate  (cytoplasm)
2. Carbonate dehydratase (HCO3 equilibration reaction), irreversible, chloroplast (HCO3Ehic), EC 4.2.1.1
   H+ + Bicarbonate => CO2 + H2O  (cytoplasm)
   Genes: TP02_0412 or TP03_0267

Starch metabolism
1. Glucose-1-phosphate adenylyltransferase (chloroplast) (GLPThic), EC 2.7.7.27
   ATP + D-Glucose 1-phosphate => ADPglucose + Diphosphate  (cytoplasm)
   Genes: TP01_0167 or TP01_0592 or TP01_0593

tRNA Metabolism
1. Glutamyl-tRNA synthetase (Gln) (GLUTRS_Glnc), EC 6.1.1.24
   ATP + L-Glutamate + TRNA(Gln) => AMP + L-Glutamyl-tRNA(Gln) + Diphosphate  (cytoplasm)

Phenylalanine, tyrosine and tryptophan biosynthesis
1. L-Phenylalanine:2-oxoglutarate aminotransferase, chloroplast (POAThc), EC 2.6.1.9, 2.6.1.57, 2.6.1.5, 2.6.1.1
   L-Glutamate + Phenylpyruvate => 2-Oxoglutarate + L-Phenylalanine  (cytoplasm)

Pyruvate metabolism;CO2 fixation
1. Pyruvate synthase (PYRShic), EC 1.2.7.1, 1.2.7.11
   Coenzyme A + 2 Oxidized ferredoxin + 3 H+ + Pyruvate => Acetyl-CoA + CO2 + 2 Reduced ferredoxin  (cytoplasm)

C5-Branched dibasic acid metabolism
1. Itaconate  CoA ligase  ADP forming   mitochondrial (ITCOALmc), EC 6.2.1.5
   ATP + Coenzyme A + Itaconate => ADP + Itaconyl CoA + Phosphate  (cytoplasm)

Carotenoid biosynthesis
1. Beta-carotene ketolase (BCAROKTc)
   Beta-Carotene + Reduced ferredoxin + O2 => Echinenone + Oxidized ferredoxin + H2O + 2 H+  (cytoplasm)

TCA cycle;CO2 fixation
1. Succinyl-CoA ligase (ADP-forming) (SUCLmc), EC 6.2.1.5
   ATP + Coenzyme A + H+ + Succinate => ADP + Phosphate + Succinyl-CoA  (cytoplasm)

Transport, ABC system
1. Urea transport via ABC system (periplasm) (UREAabcppc)
   ATP [cytoplasm] + H2O [cytoplasm] + Urea CH4N2O [extracellular] => ADP [cytoplasm] + H+ [cytoplasm] + Phosphate [cytoplasm] + Urea CH4N2O [cytoplasm]

Amino Acid Metabolism
1. Proline oxidase (L-proline, NADP) (PRO1y), EC 1.5.1.2
   Nicotinamide adenine dinucleotide phosphate + L-Proline => 1-Pyrroline-5-carboxylate + 2 H+ + Nicotinamide adenine dinucleotide phosphate - reduced  (cytoplasm)

Transport, Lysosomal
1. Sulfate transport (lysosome) (SO4tl)
   Sulfate [lysosome] => Sulfate [cytoplasm]

Transport, mitochondria
1. Deoxynucleotide carrier (dgtp), mitochondrial (DGTPtmc)
   => DGDP + DGTP + H+  (cytoplasm)

Sterol Biosynthesis
1. Mevalonate kinase  utp (MEVK4), EC 2.7.1.36
   R Mevalonate + UTP => R 5 Phosphomevalonate + H+ + UDP  (cytoplasm)
2. Mevalonate kinase  atp (MEVK1), EC 2.7.1.36
   ATP + R Mevalonate => R 5 Phosphomevalonate + ADP + H+  (cytoplasm)

Pyrimidine synthesis
1. Thymidine Kinase (RE1530C)
   DGTP + Deoxyuridine => DGDP + DUMP + H+  (cytoplasm)